# Cardiolipin Biosynthesis CL(13:0/19:0/19:0/a-21:0) (SMP0622841)

Organism: Rattus norvegicus
Category: Metabolite Pathway / Metabolic
Propagated by homology from SMP0195722

## Summary
Cardiolipin (CL) is an important component of the inner mitochondrial membrane where it constitutes about 20% of the total lipid composition. It is essential for the optimal function of numerous enzymes that are involved in mitochondrial energy metabolism (Wikipedia). Cardiolipin biosynthesis occurs mainly in the mitochondria, but there also exists an alternative synthesis route for CDP-diacylglycerol that takes place in the endoplasmic reticulum. This second route may supplement this pathway. All membrane-localized enzymes are coloured dark green in the image. First, dihydroxyacetone phosphate (or glycerone phosphate) from glycolysis is used by the cytosolic enzyme glycerol-3-phosphate dehydrogenase [NAD(+)] to synthesize sn-glycerol 3-phosphate. Second, the mitochondrial outer membrane enzyme glycerol-3-phosphate acyltransferase esterifies an acyl-group to the sn-1 position of sn-glycerol 3-phosphate to form 1-acyl-sn-glycerol 3-phosphate (lysophosphatidic acid or LPA). Third, the enzyme 1-acyl-sn-glycerol-3-phosphate acyltransferase converts LPA into phosphatidic acid (PA or 1,2-diacyl-sn-glycerol 3-phosphate) by esterifying an acyl-group to the sn-2 position of the glycerol backbone. PA is then transferred to the inner mitochondrial membrane to continue cardiolipin synthesis. Fourth, magnesium-dependent phosphatidate cytidylyltransferase catalyzes the conversion of PA into CDP-diacylglycerol. Fifth, CDP-diacylglycerol--glycerol-3-phosphate 3-phosphatidyltransferase synthesizes phosphatidylglycerophosphate (PGP). Sixth, phosphatidylglycerophosphatase and protein-tyrosine phosphatase dephosphorylates PGP to form phosphatidylglycerol (PG). Last, cardiolipin synthase catalyzes the synthesis of cardiolipin by transferring a phosphatidyl group from a second CDP-diacylglycerol to PG. It requires a divalent metal cation cofactor.

## References
PMID 15057822, PMID 22673903, PMID 15489334, PMID 15632090